# Cardiolipin Biosynthesis CL(14:0/16:1(9Z)/18:0/20:1(13Z)) (PW009185)

Organism: Saccharomyces cerevisiae S288C
Source: YMDB

## Reactions of these enzymes among the pathway's metabolites
1. PA(14:0/16:1(9Z)) + Hydrogen Ion + Cytidine triphosphate => Pyrophosphate + CDP-DG(14:0/16:1(9Z)); enzyme: Phosphatidate cytidylyltransferase (CDS1), Phosphatidate cytidylyltransferase, mitochondrial (TAM41)
2. CDP-DG(14:0/16:1(9Z)) + Glycerol 3-phosphate => PGP(14:0/16:1(9Z)) + Hydrogen Ion + Cytidine monophosphate; enzyme: CDP-diacylglycerol--glycerol-3-phosphate 3-phosphatidyltransferase (PGS1)
3. PGP(14:0/16:1(9Z)) + Water => Phosphate + PG(14:0/16:1(9Z)); enzyme: Phosphatidylglycerophosphatase GEP4, mitochondrial (GEP4)
4. PG(14:0/16:1(9Z)) + CDP-DG(18:0/20:1(13Z)) => Cytidine monophosphate + Hydrogen Ion + CL(14:0/16:1(9Z)/18:0/20:1(13Z)); enzyme: Cardiolipin synthase (CRD1)
5. CL(14:0/16:1(9Z)/18:0/20:1(13Z)) => 1-MLCL(0:0/16:0/16:0/16:0); enzyme: Cld1p (N1P9W4)
6. 2-MLCL(16:0/16:0/16:0/0:0) => CL(14:0/16:1(9Z)/18:0/20:1(13Z)); enzyme: Taz1p (N1NWI7)

## Proteins
Probable 1-acyl-sn-glycerol-3-phosphate acyltransferase (SLC1, YDL052C, P33333); Glycerol-3-phosphate O-acyltransferase 1 (GPT1, YBL011W, P32784); Glycerol-3-phosphate O-acyltransferase 2 (GPT2, YKR067W, P36148); Lysophospholipid acyltransferase (ALE1, YOR175C, Q08548); CDP-diacylglycerol--glycerol-3-phosphate 3-phosphatidyltransferase (PGS1, YCL004W, P25578); Phosphatidate cytidylyltransferase (CDS1, YBR029C, P38221); Cardiolipin synthase (CRD1, YDL142C, Q07560); Lipase 5 (TGL5, YOR081C, Q12043); Lipase 4 (TGL4, YKR089C, P36165); Phosphatidylglycerophosphatase GEP4, mitochondrial (GEP4, YHR100C, P38812); Taz1p (N1NWI7); Cld1p (N1P9W4); Mitochondrial distribution and morphology protein 35 (MDM35, YKL053C-A, O60200); Mitochondrial distribution and morphology protein 10 (MDM10, YAL010C, P18409); Maintenance of mitochondrial morphology protein 1 (MMM1, YLL006W, P41800); Mitochondrial distribution and morphology protein 34 (MDM34, YGL219C, P53083); Phosphatidate cytidylyltransferase, mitochondrial (TAM41, YGR046W, P53230); Protein UPS1, mitochondrial (UPS1, YLR193C, Q05776); Lysophosphatidic acid:oleoyl-CoA acyltransferase 1 (LOA1, YPR139C, Q06508); Mitochondrial distribution and morphology protein 12 (MDM12, YOL009C, Q92328)

## Metabolites
Coenzyme A; Glycerol 3-phosphate; Pyrophosphate; LPA(16:0/0:0); Cytidine triphosphate; Palmityl-CoA; Dihydroxyacetone phosphate; Cytidine monophosphate; NADPH; NADP; hexadec-2-enoyl-CoA; palmitoyl-CoA; hydron; water; phosphate; PA(14:0/16:1(9Z)); PA(16:0/16:1(9Z)); CL(14:0/16:1(9Z)/18:0/20:1(13Z)); 1-MLCL(0:0/16:0/16:0/16:0); 2-MLCL(16:0/16:0/16:0/0:0); CDP-DG(14:0/16:1(9Z)); CDP-DG(18:0/20:1(13Z)); PGP(14:0/16:1(9Z)); PG(14:0/16:1(9Z)); Glycerone phosphate